# Cardiolipin Biosynthesis CL(i-13:0/a-25:0/i-13:0/i-14:0) (SMP0056695, PW057613)

Organism: Homo sapiens
Category: Disease

## Description
Cardiolipin (CL) is an important component of the inner mitochondrial membrane where it constitutes about 20% of the total lipid composition. It is essential for the optimal function of numerous enzymes that are involved in mitochondrial energy metabolism. (Wikipedia) Cardiolipin biosynthesis occurs mainly in the mitochondria, but there also exists an alternative synthesis route for CDP-diacylglycerol that takes place in the endoplasmic reticulum. This second route may supplement this pathway. All membrane-localized enzymes are coloured dark green in the image. First, dihydroxyacetone phosphate (or glycerone phosphate) from glycolysis is used by the cytosolic enzyme glycerol-3-phosphate dehydrogenase [NAD(+)] to synthesize sn-glycerol 3-phosphate. Second, the mitochondrial outer membrane enzyme glycerol-3-phosphate acyltransferase esterifies an acyl-group to the sn-1 position of sn-glycerol 3-phosphate to form 1-acyl-sn-glycerol 3-phosphate (lysophosphatidic acid or LPA). Third, the enzyme 1-acyl-sn-glycerol-3-phosphate acyltransferase converts LPA into phosphatidic acid (PA or 1,2-diacyl-sn-glycerol 3-phosphate) by esterifying an acyl-group to the sn-2 position of the glycerol backbone. PA is then transferred to the inner mitochondrial membrane to continue cardiolipin synthesis. Fourth, magnesium-dependent phosphatidate cytidylyltransferase catalyzes the conversion of PA into CDP-diacylglycerol. Fifth, CDP-diacylglycerol--glycerol-3-phosphate 3-phosphatidyltransferase synthesizes phosphatidylglycerophosphate (PGP). Sixth, phosphatidylglycerophosphatase and protein-tyrosine phosphatase dephosphorylates PGP to form phosphatidylglycerol (PG). Last, cardiolipin synthase catalyzes the synthesis of cardiolipin by transferring a phosphatidyl group from a second CDP-diacylglycerol to PG. It requires a divalent metal cation cofactor. Newly synthesized cardiolipins undergo remodeling, a process carried out by the enzyme tafazzin. A mutated tafazzin gene disrupts this post-synthetic remodeling and causes Barth syndrome (BTHS), an X-linked human disease (PMID: 16973164). BTHS patients seem to lack acyl specificity and consequently, many potential cardiolipin species can exist (PMID: 16226238).

## Reactions and transport
1. NADH + Dihydroxyacetone phosphate + Hydrogen Ion => NAD + Glycerol 3-phosphate; catalyst: Glycerol-3-phosphate dehydrogenase [NAD(+)], cytoplasmic (GPD1)
2. Isotridecanoyl-CoA + Glycerol 3-phosphate => Coenzyme A + LPA(i-13:0/0:0); catalyst: Glycerol-3-phosphate acyltransferase 1, mitochondrial (GPAM)
3. LPA(i-13:0/0:0) + Anteisopentacosanoyl-CoA => Coenzyme A + PA(i-13:0/a-25:0); catalyst: 1-acyl-sn-glycerol-3-phosphate acyltransferase epsilon (AGPAT5)
4. Cytidine triphosphate + PA(i-13:0/a-25:0) => CDP-DG(i-13:0/a-25:0) + Pyrophosphate; catalyst: Phosphatidate cytidylyltransferase 2 (CDS2); EC 2.7.7.41
5. CDP-DG(i-13:0/a-25:0) + Glycerol 3-phosphate => Cytidine monophosphate + PGP(i-13:0/a-25:0); catalyst: CDP-diacylglycerol--glycerol-3-phosphate 3-phosphatidyltransferase, mitochondrial (PGS1); EC 2.7.8.5
6. Water + PGP(i-13:0/a-25:0) => PG(i-13:0/a-25:0) + Phosphate; catalyst: Phosphatidylglycerophosphatase and protein-tyrosine phosphatase 1 (PTPMT1)
7. CDP-DG(i-13:0/i-14:0) + PG(i-13:0/a-25:0) => Cytidine monophosphate + CL(i-13:0/a-25:0/i-13:0/i-14:0); catalyst: Cardiolipin synthase (CRLS1)

## Linked pathways
Glycolysis via Dihydroxyacetone phosphate

## Proteins
Phosphatidate cytidylyltransferase 2 (CDS2, O95674); Cardiolipin synthase (CRLS1, Q9UJA2); CDP-diacylglycerol--glycerol-3-phosphate 3-phosphatidyltransferase, mitochondrial (PGS1, Q32NB8); Glycerol-3-phosphate acyltransferase 1, mitochondrial (GPAM, Q9HCL2); Glycerol-3-phosphate dehydrogenase [NAD(+)], cytoplasmic (GPD1, P21695); Phosphatidylglycerophosphatase and protein-tyrosine phosphatase 1 (PTPMT1, Q8WUK0); 1-acyl-sn-glycerol-3-phosphate acyltransferase epsilon (AGPAT5, Q9NUQ2)

## Metabolites
Anteisopentacosanoyl-CoA; CDP-DG(i-13:0/a-25:0); CDP-DG(i-13:0/i-14:0); CL(i-13:0/a-25:0/i-13:0/i-14:0); Coenzyme A; Cytidine monophosphate; Cytidine triphosphate; Dihydroxyacetone phosphate; Glycerol 3-phosphate; Hydrogen Ion; Isotridecanoyl-CoA; LPA(i-13:0/0:0); NAD; NADH; PA(i-13:0/a-25:0); PG(i-13:0/a-25:0); PGP(i-13:0/a-25:0); Phosphate; Pyrophosphate; Water

## References
PMID 16678169, PMID 21173190, PMID 22409430, PMID 18238778, PMID 16460752, PMID 24549054, PMID 7772607, PMID 14702039, PMID 17974005